Ubiquinone and other terpenoid-quinone biosynthesis in Moraxella catarrhalis RH4
Subsystem of AGORA2 Moraxella catarrhalis RH4, a genome-scale metabolic model of Moraxella catarrhalis RH4, version 2.01. It holds 11 reactions and 9 genes.
Reactions are grouped by the subsystem they have in other AGORA2 strains.

1. S-adenosylmethione:2-demthylmenaquinole methyltransferase (menaquinone 8), EC 2.1.1.163
   2-Demethylmenaquinol 8 + S-Adenosyl-L-methionine -> S-Adenosyl-L-homocysteine + H+ + Menaquinol 8  (cytoplasm)
   Genes: 749219.3.peg.634

2. S-adenosylmethione:2-demthylmenaquinone methyltransferase (menaquinone 8)
   2-Demethylmenaquinone 8 + S-Adenosyl-L-methionine <-> S-Adenosyl-L-homocysteine + H+ + Menaquinone 8  (cytoplasm)
   Genes: 749219.3.634.peg

3. 3-demethylubiquinone-9 3-o-methyltransferase, EC 2.1.1.64
   S-Adenosyl-L-methionine + 2-Octaprenyl-3-methyl-5-hydroxy-6-methoxy-1,4-benzoquinone <-> S-Adenosyl-L-homocysteine + Ubiquinone-8  (cytoplasm)
   Genes: 749219.3.1807_11.peg or 749219.3.1807_11.peg

4. Chorismate pyruvate lyase, EC 4.1.3.40
   chorismate -> 4-hydroxybenzoate + Pyruvate  (cytoplasm)
   Genes: 749219.3.1612_1.peg

5. Hydroxybenzoate octaprenyltransferase, EC 2.5.1.39
   4-hydroxybenzoate + all-trans-Octaprenyl diphosphate -> 3-Octaprenyl-4-hydroxybenzoate + Diphosphate  (cytoplasm)
   Genes: 749219.3.1334_4.peg

6. Octaprenyl-hydroxybenzoate decarboxylase, EC 4.1.1.-
   3-Octaprenyl-4-hydroxybenzoate + H+ -> 2-Octaprenylphenol + CO2  (cytoplasm)
   Genes: 749219.3.508_7.peg

7. 2-Octaprenylphenol hydroxylase
   2-Octaprenylphenol + 0.5 O2 -> 2-Octaprenyl-6-hydroxyphenol  (cytoplasm)
   Genes: 749219.3.peg.632

8. 2-octaprenyl-6-hydroxyphenol methylase, EC 2.1.1.222, 2.1.1.64
   2-Octaprenyl-6-hydroxyphenol + S-Adenosyl-L-methionine -> 2-Octaprenyl-6-methoxyphenol + S-Adenosyl-L-homocysteine + H+  (cytoplasm)
   Genes: 749219.3.1807_11.peg or 749219.3.1807_11.peg

9. 2-octaprenyl-6-methoxyphenol hydroxylase, EC 1.14.13.-
   2-Octaprenyl-6-methoxyphenol + O2 -> 2-Octaprenyl-6-methoxy-1,4-benzoquinone + H2O  (cytoplasm)
   Genes: 749219.3.1256.peg

10. 3-Dimethylubiquinonol 3-methyltransferase, EC 2.1.1.64
   2-Octaprenyl-3-methyl-5-hydroxy-6-methoxy-1,4-benzoquinol + S-Adenosyl-L-methionine -> S-Adenosyl-L-homocysteine + H+ + Ubiquinol-8  (cytoplasm)
   Genes: 749219.3.peg.1807

11. 2-Octaprenyl-6-methoxy-benzoquinol methylase, EC 2.1.1.201
   2-Octaprenyl-6-methoxy-1,4-benzoquinol + S-Adenosyl-L-methionine -> 2-Octaprenyl-3-methyl-6-methoxy- 1,4-benzoquinol + S-Adenosyl-L-homocysteine + H+  (cytoplasm)
   Genes: 749219.3.peg.634

Genes: 749219.3.1256.peg, 749219.3.peg.634, 749219.3.634.peg, 749219.3.1612_1.peg, 749219.3.peg.1807, 749219.3.1807_11.peg, 749219.3.1334_4.peg, 749219.3.508_7.peg, 749219.3.peg.632